Atrazine degradation in Vibrio fischeri (strain MJ11)
Subsystem of Path2Models BMID000000140554, a genome-scale metabolic model of Vibrio fischeri (strain MJ11). It holds 1 reaction and 3 genes.
The model assigns no subsystems; reactions are grouped by the KEGG pathway of their KEGG reaction, so a group may be only a fragment of its pathway. Arrows are two-way because the pipeline did not curate directions.

reaction | equation | compartment | EC | gene rule | PMID
Urea amidohydrolase | 2 H(+) + urea + H2O <=> CO(2) + 2 NH4(+) | intracellular | 3.5.1.5 | VFMJ11_0691 or VFMJ11_0692 or VFMJ11_0693 | -